Fatty acid synthesis in Enterococcus faecalis 599
Subsystem of AGORA2 Enterococcus faecalis 599, a genome-scale metabolic model of Enterococcus faecalis 599, version 2.01. It holds 117 reactions and 7 genes.

reaction | equation | compartment | EC | gene rule | PMID
3OAS2M3: 2-methylpropionyl-ACPmalonyl-[acyl-carrier-protein] C-acyltransferase (decarboxylating) | 2-methylpropionyl-ACP,isobutyryl-ACP + H+ + Malonyl-[acyl-carrier protein] => 4-methyl-3-oxo-pentanoyl-ACP + acyl carrier protein + CO2 | cytosol | 2.3.1.41 | HMPREF1327_RS08400 and (HMPREF1327_RS12420 or HMPREF1327_RS08375) | -
3OAR4M5: 4-methyl-3-oxo-pentanoyl-ACPNADP+ oxidoreductase | 4-methyl-3-oxo-pentanoyl-ACP + H+ + NADPH <=> 4-methyl-3-hydroxy-pentanoyl-ACP + NADP+ | cytosol | 1.1.1.100 | HMPREF1327_RS08380 | -
3OAS3M4: 3-methylbutanoyl-ACPmalonyl-[acyl-carrier-protein] C-acyltransferase (decarboxylating) | 3-methylbutanoyl-ACP,isovaleryl-ACP + H+ + Malonyl-[acyl-carrier protein] => 5-methyl-3-oxo-hexanoyl-ACP + acyl carrier protein + CO2 | cytosol | 2.3.1.41 | (HMPREF1327_RS08375 or HMPREF1327_RS12420) and HMPREF1327_RS08400 | -
3OAR5M6: 5-methyl-3-oxo-hexanoyl-ACPNADP+ oxidoreductase | 5-methyl-3-oxo-hexanoyl-ACP + H+ + NADPH <=> 5-methyl-3-hydroxy-hexanoyl-ACP + NADP+ | cytosol | 1.1.1.100 | HMPREF1327_RS08380 | -
3HAD5M6: 5-methyl-3-hydroxy-hexanoyl-ACP hydro-lyase | 5-methyl-3-hydroxy-hexanoyl-ACP => 5-methyl-trans-hex-2-enoyl-ACP + H2O | cytosol | 4.2.1.59 | - | -
EAR5M6x: 5-methyl-trans-hex-2-enoyl-ACPNAD+ oxidoreductase (A-specific) | 5-methyl-trans-hex-2-enoyl-ACP + H+ + NADH => 5-methyl-hexanoyl-ACP + NAD+ | cytosol | 1.3.1.9 | HMPREF1327_RS12425 | -
3OAS5M6: 5-methyl-hexanoyl-ACPmalonyl-[acyl-carrier-protein] C-acyltransferase (decarboxylating) | 5-methyl-hexanoyl-ACP + H+ + Malonyl-[acyl-carrier protein] => 7-methyl-3-oxo-octanoyl-ACP + acyl carrier protein + CO2 | cytosol | 2.3.1.41 | HMPREF1327_RS08400 and (HMPREF1327_RS08375 or HMPREF1327_RS12420) | -
3OAR7M8: 7-methyl-3-oxo-octanoyl-ACPNADP+ oxidoreductase | 7-methyl-3-oxo-octanoyl-ACP + H+ + NADPH <=> 7-methyl-3-hydroxy-octanoyl-ACP + NADP+ | cytosol | 1.1.1.100 | HMPREF1327_RS08380 | -
3HAD7M8: 7-methyl-3-hydroxy-octanoyl-ACP hydro-lyase | 7-methyl-3-hydroxy-octanoyl-ACP => 7-methyl-trans-oct-2-enoyl-ACP + H2O | cytosol | 4.2.1.59 | - | -
EAR7M8x: 7-methyl-trans-oct-2-enoyl-ACPNAD+ oxidoreductase (A-specific) | 7-methyl-trans-oct-2-enoyl-ACP + H+ + NADH => 7-methyl-octanoyl-ACP + NAD+ | cytosol | 1.3.1.9 | HMPREF1327_RS12425 | -
3OAS7M8: 7-methyl-octanoyl-ACPmalonyl-[acyl-carrier-protein] C-acyltransferase (decarboxylating) | 7-methyl-octanoyl-ACP + H+ + Malonyl-[acyl-carrier protein] => 9-methyl-3-oxo-decanoyl-ACP + acyl carrier protein + CO2 | cytosol | 2.3.1.41 | (HMPREF1327_RS08375 or HMPREF1327_RS12420) and HMPREF1327_RS08400 | -
3OAR9M10: 9-methyl-3-oxo-decanoyl-ACPNADP+ oxidoreductase | 9-methyl-3-oxo-decanoyl-ACP + H+ + NADPH <=> 9-methyl-3-hydroxy-decanoyl-ACP + NADP+ | cytosol | 1.1.1.100 | HMPREF1327_RS08380 | -
3HAD9M10: 9-methyl-3-hydroxy-decanoyl-ACP hydro-lyase | 9-methyl-3-hydroxy-decanoyl-ACP => 9-methyl-trans-dec-2-enoyl-ACP + H2O | cytosol | 4.2.1.59 | - | -
EAR9M10x: 9-methyl-trans-dec-2-enoyl-ACPNAD+ oxidoreductase (A-specific) | 9-methyl-trans-dec-2-enoyl-ACP + H+ + NADH => 9-methyl-decanoyl-ACP + NAD+ | cytosol | 1.3.1.9 | HMPREF1327_RS12425 | -
3OAS9M10: 9-methyl-decanoyl-ACPmalonyl-[acyl-carrier-protein] C-acyltransferase (decarboxylating) | 9-methyl-decanoyl-ACP + H+ + Malonyl-[acyl-carrier protein] => 11-methyl-3-oxo-dodecanoyl-ACP + acyl carrier protein + CO2 | cytosol | 2.3.1.41 | (HMPREF1327_RS08375 or HMPREF1327_RS12420) and HMPREF1327_RS08400 | -
3OAR11M12: 11-methyl-3-oxo-dodecanoyl-ACPNADP+ oxidoreductase | 11-methyl-3-oxo-dodecanoyl-ACP + H+ + NADPH <=> 11-methyl-3-hydroxy-dodecanoyl-ACP + NADP+ | cytosol | 1.1.1.100 | HMPREF1327_RS08380 | -
3HAD11M12: 11-methyl-3-hydroxy-dodecanoyl-ACP hydro-lyase | 11-methyl-3-hydroxy-dodecanoyl-ACP => 11-methyl-trans-dodec-2-enoyl-ACP + H2O | cytosol | 4.2.1.59 | - | -
EAR11M12x: 11-methyl-trans-dodec-2-enoyl-ACPNAD+ oxidoreductase (A-specific) | 11-methyl-trans-dodec-2-enoyl-ACP + H+ + NADH => 11-methyl-dodecanoyl-ACP + NAD+ | cytosol | 1.3.1.9 | HMPREF1327_RS12425 | -
3OAS11M12: 11-methyl-dodecanoyl-ACPmalonyl-[acyl-carrier-protein] C-acyltransferase (decarboxylating) | 11-methyl-dodecanoyl-ACP + H+ + Malonyl-[acyl-carrier protein] => 13-methyl-3-oxo-tetra-decanoyl-ACP + acyl carrier protein + CO2 | cytosol | 2.3.1.41 | HMPREF1327_RS08400 and (HMPREF1327_RS12420 or HMPREF1327_RS08375) | -
3OAR13M14: 13-methyl-3-oxo-tetra-decanoyl-ACPNADP+ oxidoreductase | 13-methyl-3-oxo-tetra-decanoyl-ACP + H+ + NADPH <=> 13-methyl-3-hydroxy-tetra-decanoyl-ACP + NADP+ | cytosol | 1.1.1.100 | HMPREF1327_RS08380 | -
3HAD13M14: 13-methyl-3-hydroxy-tetra-decanoyl-ACP hydro-lyase | 13-methyl-3-hydroxy-tetra-decanoyl-ACP => 13-methyl-trans-tetra-dec-2-enoyl-ACP + H2O | cytosol | 4.2.1.59 | - | -
EAR13M14x: 13-methyl-trans-tetra-dec-2-enoyl-ACPNAD+ oxidoreductase (A-specific) | 13-methyl-trans-tetra-dec-2-enoyl-ACP + H+ + NADH => 13-methyl-tetra-decanoyl-ACP + NAD+ | cytosol | 1.3.1.9 | HMPREF1327_RS12425 | -
3OAS13M14: 13-methyl-tetra-decanoyl-ACPmalonyl-[acyl-carrier-protein] C-acyltransferase (decarboxylating) | 13-methyl-tetra-decanoyl-ACP + H+ + Malonyl-[acyl-carrier protein] => 15-methyl-3-oxo-hexa-decanoyl-ACP + acyl carrier protein + CO2 | cytosol | 2.3.1.41 | HMPREF1327_RS08400 and (HMPREF1327_RS12420 or HMPREF1327_RS08375) | -
3OAR15M16: 15-methyl-3-oxo-hexa-decanoyl-ACPNADP+ oxidoreductase | 15-methyl-3-oxo-hexa-decanoyl-ACP + H+ + NADPH <=> 15-methyl-3-hydroxy-hexa-decanoyl-ACP + NADP+ | cytosol | 1.1.1.100 | HMPREF1327_RS08380 | -
3HAD15M16: 15-methyl-3-hydroxy-hexa-decanoyl-ACP hydro-lyase | 15-methyl-3-hydroxy-hexa-decanoyl-ACP => 15-methyl-trans-hexa-dec-2-enoyl-ACP + H2O | cytosol | 4.2.1.59 | - | -
EAR15M16x: 15-methyl-trans-hexa-dec-2-enoyl-ACPNAD+ oxidoreductase (A-specific) | 15-methyl-trans-hexa-dec-2-enoyl-ACP + H+ + NADH => 15-methyl-hexa-decanoyl-ACP + NAD+ | cytosol | 1.3.1.9 | HMPREF1327_RS12425 | -
3OAS4M3O6: 4-methyl-3-oxo-hexanoyl-ACPmalonyl-[acyl-carrier-protein] C-acyltransferase (decarboxylating) | 2-methylbutanoyl-ACP,2-methylbutyryl-ACP + H+ + Malonyl-[acyl-carrier protein] => 4-methyl-3-oxo-hexanoyl-ACP + acyl carrier protein + CO2 | cytosol | 2.3.1.41 | (HMPREF1327_RS08375 or HMPREF1327_RS12420) and HMPREF1327_RS08400 | -
3OAR4M6: 4-methyl-3-oxo-hexanoyl-ACPNADP+ oxidoreductase | 4-methyl-3-oxo-hexanoyl-ACP + H+ + NADPH <=> 4-methyl-3-hydroxy-hexanoyl-ACP + NADP+ | cytosol | 1.1.1.100 | HMPREF1327_RS08380 | -
3HAD4M6: 4-methyl-3-hydroxy-hexanoyl-ACP hydro-lyase | 4-methyl-3-hydroxy-hexanoyl-ACP => 4-methyl-trans-hex-2-enoyl-ACP + H2O | cytosol | 4.2.1.59 | - | -
EAR4M6x: 4-methyl-trans-hex-2-enoyl-ACPNAD+ oxidoreductase (A-specific) | 4-methyl-trans-hex-2-enoyl-ACP + H+ + NADH => 4-methyl-hexanoyl-ACP + NAD+ | cytosol | 1.3.1.9 | HMPREF1327_RS12425 | -
3OAS4M6: 4-methyl-hexanoyl-ACPmalonyl-[acyl-carrier-protein] C-acyltransferase (decarboxylating) | 4-methyl-hexanoyl-ACP + H+ + Malonyl-[acyl-carrier protein] => 6-methyl-3-oxo-octanoyl-ACP + acyl carrier protein + CO2 | cytosol | 2.3.1.41 | (HMPREF1327_RS12420 or HMPREF1327_RS08375) and HMPREF1327_RS08400 | -
3OAR6M8: 6-methyl-3-oxo-octanoyl-ACPNADP+ oxidoreductase | 6-methyl-3-oxo-octanoyl-ACP + H+ + NADPH <=> 6-methyl-3-hydroxy-octanoyl-ACP + NADP+ | cytosol | 1.1.1.100 | HMPREF1327_RS08380 | -
3HAD6M8: 6-methyl-3-hydroxy-octanoyl-ACP hydro-lyase | 6-methyl-3-hydroxy-octanoyl-ACP => 6-methyl-trans-oct-2-enoyl-ACP + H2O | cytosol | 4.2.1.59 | - | -
EAR6M8x: 6-methyl-trans-oct-2-enoyl-ACPNAD+ oxidoreductase (A-specific) | 6-methyl-trans-oct-2-enoyl-ACP + H+ + NADH => 6-methyl-octanoyl-ACP + NAD+ | cytosol | 1.3.1.9 | HMPREF1327_RS12425 | -
3OAS6M8: 6-methyl-octanoyl-ACPmalonyl-[acyl-carrier-protein] C-acyltransferase (decarboxylating) | 6-methyl-octanoyl-ACP + H+ + Malonyl-[acyl-carrier protein] => 8-methyl-3-oxo-decanoyl-ACP + acyl carrier protein + CO2 | cytosol | 2.3.1.41 | (HMPREF1327_RS12420 or HMPREF1327_RS08375) and HMPREF1327_RS08400 | -
3OAR8M10: 8-methyl-3-oxo-decanoyl-ACPNADP+ oxidoreductase | 8-methyl-3-oxo-decanoyl-ACP + H+ + NADPH <=> 8-methyl-3-hydroxy-decanoyl-ACP + NADP+ | cytosol | 1.1.1.100 | HMPREF1327_RS08380 | -
3HAD8M10: 8-methyl-3-hydroxy-decanoyl-ACP hydro-lyase | 8-methyl-3-hydroxy-decanoyl-ACP => 8-methyl-trans-dec-2-enoyl-ACP + H2O | cytosol | 4.2.1.59 | - | -
EAR8M10x: 8-methyl-trans-dec-2-enoyl-ACPNAD+ oxidoreductase (A-specific) | 8-methyl-trans-dec-2-enoyl-ACP + H+ + NADH => 8-methyl-decanoyl-ACP + NAD+ | cytosol | 1.3.1.9 | HMPREF1327_RS12425 | -
3OAS8M10: 8-methyl-decanoyl-ACPmalonyl-[acyl-carrier-protein] C-acyltransferase (decarboxylating) | 8-methyl-decanoyl-ACP + H+ + Malonyl-[acyl-carrier protein] => 10-methyl-3-oxo-dodecanoyl-ACP + acyl carrier protein + CO2 | cytosol | 2.3.1.41 | (HMPREF1327_RS12420 or HMPREF1327_RS08375) and HMPREF1327_RS08400 | -
3OAR10M12: 10-methyl-3-oxo-dodecanoyl-ACPNADP+ oxidoreductase | 10-methyl-3-oxo-dodecanoyl-ACP + H+ + NADPH <=> 10-methyl-3-hydroxy-dodecanoyl-ACP + NADP+ | cytosol | 1.1.1.100 | HMPREF1327_RS08380 | -
3HAD10M12: 10-methyl-3-hydroxy-dodecanoyl-ACP hydro-lyase | 10-methyl-3-hydroxy-dodecanoyl-ACP => 10-methyl-trans-dodec-2-enoyl-ACP + H2O | cytosol | 4.2.1.59 | - | -
EAR10M12x: 10-methyl-trans-dodec-2-enoyl-ACPNAD+ oxidoreductase (A-specific) | 10-methyl-trans-dodec-2-enoyl-ACP + H+ + NADH => 10-methyl-dodecanoyl-ACP + NAD+ | cytosol | 1.3.1.9 | HMPREF1327_RS12425 | -
3OAS10M12: 10-methyl-dodecanoyl-ACPmalonyl-[acyl-carrier-protein] C-acyltransferase (decarboxylating) | 10-methyl-dodecanoyl-ACP + H+ + Malonyl-[acyl-carrier protein] => 12-methyl-3-oxo-tetra-decanoyl-ACP + acyl carrier protein + CO2 | cytosol | 2.3.1.41 | (HMPREF1327_RS08375 or HMPREF1327_RS12420) and HMPREF1327_RS08400 | -
3OAR12M14: 12-methyl-3-oxo-tetra-decanoyl-ACPNADP+ oxidoreductase | 12-methyl-3-oxo-tetra-decanoyl-ACP + H+ + NADPH <=> 12-methyl-3-hydroxy-tetra-decanoyl-ACP + NADP+ | cytosol | 1.1.1.100 | HMPREF1327_RS08380 | -
3HAD12M14: 12-methyl-3-hydroxy-tetra-decanoyl-ACP hydro-lyase | 12-methyl-3-hydroxy-tetra-decanoyl-ACP => 12-methyl-trans-tetra-dec-2-enoyl-ACP + H2O | cytosol | 4.2.1.59 | - | -
EAR12M14x: 12-methyl-trans-tetra-dec-2-enoyl-ACPNAD+ oxidoreductase (A-specific) | 12-methyl-trans-tetra-dec-2-enoyl-ACP + H+ + NADH => 12-methyl-tetra-decanoyl-ACP + NAD+ | cytosol | 1.3.1.9 | HMPREF1327_RS12425 | -
3OAS12M14: 12-methyl-tetra-decanoyl-ACPmalonyl-[acyl-carrier-protein] C-acyltransferase (decarboxylating) | 12-methyl-tetra-decanoyl-ACP + H+ + Malonyl-[acyl-carrier protein] => 14-methyl-3-oxo-hexa-decanoyl-ACP + acyl carrier protein + CO2 | cytosol | 2.3.1.41 | HMPREF1327_RS08400 and (HMPREF1327_RS12420 or HMPREF1327_RS08375) | -
3OAR14M16: 14-methyl-3-oxo-hexa-decanoyl-ACPNADP+ oxidoreductase | 14-methyl-3-oxo-hexa-decanoyl-ACP + H+ + NADPH <=> 14-methyl-3-hydroxy-hexa-decanoyl-ACP + NADP+ | cytosol | 1.1.1.100 | HMPREF1327_RS08380 | -
3HAD14M16: 14-methyl-3-hydroxy-hexa-decanoyl-ACP hydro-lyase | 14-methyl-3-hydroxy-hexa-decanoyl-ACP => 14-methyl-trans-hexa-dec-2-enoyl-ACP + H2O | cytosol | 4.2.1.59 | - | -
EAR14M16x: 14-methyl-trans-hexa-dec-2-enoyl-ACPNAD+ oxidoreductase (A-specific) | 14-methyl-trans-hexa-dec-2-enoyl-ACP + H+ + NADH => 14-methyl-hexa-decanoyl-ACP + NAD+ | cytosol | 1.3.1.9 | HMPREF1327_RS12425 | -
EAR10M11x: 10-methyl-trans-undec-2-enoyl-ACPNAD+ oxidoreductase (A-specific) | 10-methyl-trans-undec-2-enoyl-ACP + H+ + NADH => 10-methyl-undecanoyl-ACP + NAD+ | cytosol | 1.3.1.9 | HMPREF1327_RS12425 | -
3OAS10M11: 10-methyl-undecanoyl-ACPmalonyl-[acyl-carrier-protein] C-acyltransferase (decarboxylating) | 10-methyl-undecanoyl-ACP + H+ + Malonyl-[acyl-carrier protein] => 12-methyl-3-oxo-tridecanoyl-ACP + acyl carrier protein + CO2 | cytosol | 2.3.1.41 | (HMPREF1327_RS12420 or HMPREF1327_RS08375) and HMPREF1327_RS08400 | -
3OAR12M13: 12-methyl-3-oxo-tridecanoyl-ACPNADP+ oxidoreductase | 12-methyl-3-oxo-tridecanoyl-ACP + H+ + NADPH <=> 12-methyl-3-hydroxy-tridecanoyl-ACP + NADP+ | cytosol | 1.1.1.100 | HMPREF1327_RS08380 | -
EAR12M13x: 12-methyl-trans-tridec-2-enoyl-ACPNAD+ oxidoreductase (A-specific) | 12-methyl-trans-tridec-2-enoyl-ACP + H+ + NADH => 12-methyl-tridecanoyl-ACP + NAD+ | cytosol | 1.3.1.9 | HMPREF1327_RS12425 | -
3OAS12M13: 12-methyl-tridecanoyl-ACPmalonyl-[acyl-carrier-protein] C-acyltransferase (decarboxylating) | 12-methyl-tridecanoyl-ACP + H+ + Malonyl-[acyl-carrier protein] => 14-methyl-3-oxo-pentadecanoyl-ACP + acyl carrier protein + CO2 | cytosol | 2.3.1.41 | HMPREF1327_RS08400 and (HMPREF1327_RS12420 or HMPREF1327_RS08375) | -
3OAR14M15: 14-methyl-3-oxo-pentadecanoyl-ACPNADP+ oxidoreductase | 14-methyl-3-oxo-pentadecanoyl-ACP + H+ + NADPH <=> 14-methyl-3-hydroxy-pentadecanoyl-ACP + NADP+ | cytosol | 1.1.1.100 | HMPREF1327_RS08380 | -
EAR14M15x: 14-methyl-trans-pentadec-2-enoyl-ACPNAD+ oxidoreductase (A-specific) | 14-methyl-trans-pentadec-2-enoyl-ACP + H+ + NADH => 14-methyl-pentadecanoyl-ACP + NAD+ | cytosol | 1.3.1.9 | HMPREF1327_RS12425 | -
EAR4M5x: 4-methyl-trans-pent-2-enoyl-ACPNAD+ oxidoreductase (A-specific) | 4-methyl-trans-pent-2-enoyl-ACP + H+ + NADH => 4-methyl-pentanoyl-ACP + NAD+ | cytosol | 1.3.1.9 | HMPREF1327_RS12425 | -
3OAS4M5: 4-methyl-pentanoyl-ACPmalonyl-[acyl-carrier-protein] C-acyltransferase (decarboxylating) | 4-methyl-pentanoyl-ACP + H+ + Malonyl-[acyl-carrier protein] => 6-methyl-3-oxo-heptanoyl-ACP + acyl carrier protein + CO2 | cytosol | 2.3.1.41 | (HMPREF1327_RS08375 or HMPREF1327_RS12420) and HMPREF1327_RS08400 | -
3OAR6M7: 6-methyl-3-oxo-heptanoyl-ACPNADP+ oxidoreductase | 6-methyl-3-oxo-heptanoyl-ACP + H+ + NADPH <=> 6-methyl-3-hydroxy-heptanoyl-ACP + NADP+ | cytosol | 1.1.1.100 | HMPREF1327_RS08380 | -
EAR6M7x: 6-methyl-trans-hept-2-enoyl-ACPNAD+ oxidoreductase (A-specific) | 6-methyl-trans-hept-2-enoyl-ACP + H+ + NADH => 6-methyl-heptanoyl-ACP + NAD+ | cytosol | 1.3.1.9 | HMPREF1327_RS12425 | -
3OAS6M7: 6-methyl-heptanoyl-ACPmalonyl-[acyl-carrier-protein] C-acyltransferase (decarboxylating) | 6-methyl-heptanoyl-ACP + H+ + Malonyl-[acyl-carrier protein] => 8-methyl-3-oxo-nonanoyl-ACP + acyl carrier protein + CO2 | cytosol | 2.3.1.41 | (HMPREF1327_RS12420 or HMPREF1327_RS08375) and HMPREF1327_RS08400 | -
3OAR8M9: 8-methyl-3-oxo-nonanoyl-ACPNADP+ oxidoreductase | 8-methyl-3-oxo-nonanoyl-ACP + H+ + NADPH <=> 8-methyl-3-hydroxy-nonanoyl-ACP + NADP+ | cytosol | 1.1.1.100 | HMPREF1327_RS08380 | -
EAR8M9x: 8-methyl-trans-non-2-enoyl-ACPNAD+ oxidoreductase (A-specific) | 8-methyl-trans-non-2-enoyl-ACP + H+ + NADH => 8-methyl-nonanoyl-ACP + NAD+ | cytosol | 1.3.1.9 | HMPREF1327_RS12425 | -
3OAS8M9: 8-methyl-nonanoyl-ACPmalonyl-[acyl-carrier-protein] C-acyltransferase (decarboxylating) | 8-methyl-nonanoyl-ACP + H+ + Malonyl-[acyl-carrier protein] => 10-methyl-3-oxo-undecanoyl-ACP + acyl carrier protein + CO2 | cytosol | 2.3.1.41 | (HMPREF1327_RS08375 or HMPREF1327_RS12420) and HMPREF1327_RS08400 | -
3OAR10M11: 10-methyl-3-oxo-undecanoyl-ACPNADP+ oxidoreductase | 10-methyl-3-oxo-undecanoyl-ACP + H+ + NADPH <=> 10-methyl-3-hydroxy-undecanoyl-ACP + NADP+ | cytosol | 1.1.1.100 | HMPREF1327_RS08380 | -
ECOAH1: 3-hydroxyacyl-CoA dehydratase (3-hydroxybutanoyl-CoA) | (S)-3-hydroxybutanoyl-CoA(4-) <=> crotonoyl-CoA(4-) + H2O | cytosol | 4.2.1.17 | WP_002357164.1 | -
ECOAH12: 3-hydroxyacyl-CoA dehydratase (3-hydroxyisobutyryl-CoA) | 2-Methylprop-2-enoyl-CoA + H2O => (S)-3-Hydroxyisobutyryl-CoA | cytosol | 4.2.1.17 | WP_002357164.1 | -
ECOAH3: 3-hydroxyacyl-CoA dehydratase (3-hydroxyoctanoyl-CoA) | (S)-3-Hydroxyoctanoyl-CoA <=> H2O + trans-Oct-2-enoyl-CoA | cytosol | 4.2.1.17 | WP_002357164.1 | -
ECOAH4: 3-hydroxyacyl-CoA dehydratase (3-hydroxydecanoyl-CoA) | (S)-3-Hydroxydecanoyl-CoA <=> trans-Dec-2-enoyl-CoA + H2O | cytosol | 4.2.1.17 | WP_002357164.1 | -
ECOAH5: 3-hydroxyacyl-CoA dehydratase (3-hydroxydodecanoyl-CoA) | (S)-3-Hydroxydodecanoyl-CoA <=> trans-Dodec-2-enoyl-CoA + H2O | cytosol | 4.2.1.17 | WP_002357164.1 | -
ECOAH6: 3-hydroxyacyl-CoA dehydratase (3-hydroxytetradecanoyl-CoA) | (S)-3-Hydroxytetradecanoyl-CoA <=> H2O + trans-Tetradec-2-enoyl-CoA | cytosol | 4.2.1.17 | WP_002357164.1 | -
ECOAH7: 3-hydroxyacyl-CoA dehydratase (3-hydroxyhexadecanoyl-CoA) | (S)-3-Hydroxyhexadecanoyl-CoA <=> H2O + trans-Hexadec-2-enoyl-CoA | cytosol | 4.2.1.17 | WP_002357164.1 | -
ECOAH9: 2-Methylprop-2-enoyl-CoA (2-Methylbut-2-enoyl-CoA) | 2-methylcrotonoyl-CoA(4-) + H2O <=> (2S,3S)-3-hydroxy-2-methylbutanoyl-CoA(4-) | cytosol | 4.2.1.17 | WP_002357164.1 | -
FACOAL140i: Fatty-Acid- Coenzyme A Ligase (Tetradecanoate) | ATP + CoA + tetradecanoate (n-C14:0) => AMP + Diphosphate + Tetradecanoyl-CoA (n-C14:0CoA) | cytosol | 6.2.1.3 | HMPREF1327_RS11880 | -
FACOAL160i: C160 Fatty Acid Activation | ATP + CoA + Hexadecanoate (n-C16:0) => AMP + Palmitoyl-CoA (n-C16:0CoA) + Diphosphate | cytosol | 6.2.1.3 | HMPREF1327_RS11880 | -
FACOAL161: Fatty-Acid- Coenzyme A Ligase (Hexadecenoate) | ATP + CoA + Hexadecenoate (n-C16:1) <=> AMP + Hexadecenoyl-CoA (n-C16:1CoA) + Diphosphate | cytosol | - | HMPREF1327_RS11880 | -
FACOAL180i: C180 Fatty Acid Activation | ATP + CoA + octadecanoate (n-C18:0) => AMP + Diphosphate + Stearoyl-CoA (n-C18:0CoA) | cytosol | 6.2.1.3 | HMPREF1327_RS11880 | -
FACOAL181i: C181 Fatty Acid Activation | ATP + CoA + octadecenoate (n-C18:1) => AMP + Octadecenoyl-CoA (n-C18:1CoA) + Diphosphate | cytosol | 6.2.1.3 | HMPREF1327_RS11880 | -
FACOALAI15: fatty-acid--CoA ligase (ANTEISO15) | ATP + CoA + Fatty acid (Anteiso-C15:0) <=> fa4coa,Anteiso-C15:0 CoA Anteisopentadecanoyl-CoA + AMP + Diphosphate | cytosol | 6.2.1.3 | HMPREF1327_RS11880 | -
FACOALAI17: fatty-acid--CoA ligase (ANTEISO17) | ATP + CoA + Fatty acid (Anteiso-C17:0) <=> fa12coa,Anteiso-C17:0 CoA Anteisoheptadecanoyl-CoA + AMP + Diphosphate | cytosol | 6.2.1.3 | HMPREF1327_RS11880 | -
FACOALI14: fatty-acid--CoA ligase (ISO14) | ATP + CoA + Fatty acid (Iso-C14:0) <=> AMP + fa1coa,Iso-C14:0 CoA Isotetradecanoyl-CoA + Diphosphate | cytosol | 6.2.1.3 | HMPREF1327_RS11880 | -
FACOALI15: fatty-acid--CoA ligase (ISO15) | ATP + CoA + Fatty acid (Iso-C15:0) <=> AMP + fa3coa,Iso-C15:0 CoA Isopentadecanoyl-CoA + Diphosphate | cytosol | 6.2.1.3 | HMPREF1327_RS11880 | -
FACOALI16: fatty-acid--CoA ligase (ISO16) | ATP + CoA + Fatty acid (iso-C16:0) <=> AMP + fa6coa,Iso-C16:0 CoA Isohexadecanoyl-CoA + Diphosphate | cytosol | 6.2.1.3 | HMPREF1327_RS11880 | -
FACOALI17: fatty-acid--CoA ligase (ISO17) | ATP + CoA + Fatty acid (Iso-C17:0) <=> AMP + fa11coa, Iso-C17:0 CoA Isoheptadecanoyl-CoA + Diphosphate | cytosol | 6.2.1.3 | HMPREF1327_RS11880 | -
KAS14: beta-ketoacyl-ACP synthase | Acetyl-ACP + H+ + Malonyl-[acyl-carrier protein] => acyl carrier protein + Acetoacetyl-ACP + CO2 | cytosol | 2.3.1.41 | (HMPREF1327_RS12420 or HMPREF1327_RS08375) and HMPREF1327_RS08400 | -
3OAR40: 3-oxoacyl-[acyl-carrier-protein] reductase (n-C4:0) | Acetoacetyl-ACP + H+ + NADPH <=> (3R)-3-Hydroxyacyl-[acyl-carrier protein] + NADP+ | cytosol | 1.1.1.100 | HMPREF1327_RS08380 | -
3HAD40: 3-hydroxyacyl-[acyl-carrier-protein] dehydratase (n-C4:0) | (3R)-3-Hydroxyacyl-[acyl-carrier protein] => But-2-enoyl-[acyl-carrier protein] + H2O | cytosol | 4.2.1.59 | - | -
EAR40x: enoyl-[acyl-carrier-protein] reductase (NADH) (n-C4:0) | But-2-enoyl-[acyl-carrier protein] + H+ + NADH => Butyryl-ACP (n-C4:0ACP) + NAD+ | cytosol | 1.3.1.9 | HMPREF1327_RS12425 | -
3OAS60: 3-oxoacyl-[acyl-carrier-protein] synthase (n-C6:0) | Butyryl-ACP (n-C4:0ACP) + H+ + Malonyl-[acyl-carrier protein] => 3-Oxohexanoyl-[acyl-carrier protein] + acyl carrier protein + CO2 | cytosol | 2.3.1.41 | (HMPREF1327_RS12420 or HMPREF1327_RS08375) and HMPREF1327_RS08400 | -
3OAR60: 3-oxoacyl-[acyl-carrier-protein] reductase (n-C6:0) | 3-Oxohexanoyl-[acyl-carrier protein] + H+ + NADPH <=> (R)-3-Hydroxyhexanoyl-[acyl-carrier protein] + NADP+ | cytosol | 1.1.1.100 | HMPREF1327_RS08380 | -
3HAD60: 3-hydroxyacyl-[acyl-carrier-protein] dehydratase (n-C6:0) | (R)-3-Hydroxyhexanoyl-[acyl-carrier protein] => H2O + trans-Hex-2-enoyl-[acyl-carrier protein] | cytosol | 4.2.1.59 | - | -
EAR60x: enoyl-[acyl-carrier-protein] reductase (NADH) (n-C6:0) | H+ + NADH + trans-Hex-2-enoyl-[acyl-carrier protein] => Hexanoyl-ACP (n-C6:0ACP) + NAD+ | cytosol | 1.3.1.9 | HMPREF1327_RS12425 | -
3OAS80: 3-oxoacyl-[acyl-carrier-protein] synthase (n-C8:0) | H+ + Hexanoyl-ACP (n-C6:0ACP) + Malonyl-[acyl-carrier protein] => 3-Oxooctanoyl-[acyl-carrier protein] + acyl carrier protein + CO2 | cytosol | 2.3.1.41 | HMPREF1327_RS08400 and (HMPREF1327_RS12420 or HMPREF1327_RS08375) | -
3OAR80: 3-oxoacyl-[acyl-carrier-protein] reductase (n-C8:0) | 3-Oxooctanoyl-[acyl-carrier protein] + H+ + NADPH <=> (R)-3-Hydroxyoctanoyl-[acyl-carrier protein] + NADP+ | cytosol | 1.1.1.100 | HMPREF1327_RS08380 | -
3HAD80: 3-hydroxyacyl-[acyl-carrier-protein] dehydratase (n-C8:0) | (R)-3-Hydroxyoctanoyl-[acyl-carrier protein] => H2O + trans-Oct-2-enoyl-[acyl-carrier protein] | cytosol | 4.2.1.59 | - | -
EAR80x: enoyl-[acyl-carrier-protein] reductase (NADH) (n-C8:0) | H+ + NADH + trans-Oct-2-enoyl-[acyl-carrier protein] => NAD+ + Octanoyl-ACP (n-C8:0ACP) | cytosol | 1.3.1.9 | HMPREF1327_RS12425 | -
3OAS100: 3-oxoacyl-[acyl-carrier-protein] synthase (n-C10:0) | H+ + Malonyl-[acyl-carrier protein] + Octanoyl-ACP (n-C8:0ACP) => 3-Oxodecanoyl-[acyl-carrier protein] + acyl carrier protein + CO2 | cytosol | 2.3.1.41 | HMPREF1327_RS08400 and (HMPREF1327_RS12420 or HMPREF1327_RS08375) | -
3OAR100: 3-oxoacyl-[acyl-carrier-protein] reductase (n-C10:0) | 3-Oxodecanoyl-[acyl-carrier protein] + H+ + NADPH <=> (R)-3-Hydroxydecanoyl-[acyl-carrier protein] + NADP+ | cytosol | 1.1.1.100 | HMPREF1327_RS08380 | -
3HAD100: 3-hydroxyacyl-[acyl-carrier-protein] dehydratase (n-C10:0) | (R)-3-Hydroxydecanoyl-[acyl-carrier protein] => H2O + trans-Dec-2-enoyl-[acyl-carrier protein] | cytosol | 4.2.1.59 | - | -
EAR100x: enoyl-[acyl-carrier-protein] reductase (NADH) (n-C10:0) | H+ + NADH + trans-Dec-2-enoyl-[acyl-carrier protein] => Decanoyl-ACP (n-C10:0ACP) + NAD+ | cytosol | 1.3.1.9 | HMPREF1327_RS12425 | -
3OAS120: 3-oxoacyl-[acyl-carrier-protein] synthase (n-C12:0) | Decanoyl-ACP (n-C10:0ACP) + H+ + Malonyl-[acyl-carrier protein] => 3-Oxododecanoyl-[acyl-carrier protein] + acyl carrier protein + CO2 | cytosol | 2.3.1.41 | HMPREF1327_RS08400 and (HMPREF1327_RS12420 or HMPREF1327_RS08375) | -
3OAR120: 3-oxoacyl-[acyl-carrier-protein] reductase (n-C12:0) | 3-Oxododecanoyl-[acyl-carrier protein] + H+ + NADPH <=> (R)-3-Hydroxydodecanoyl-[acyl-carrier protein] + NADP+ | cytosol | 1.1.1.100 | HMPREF1327_RS08380 | -
3HAD120: 3-hydroxyacyl-[acyl-carrier-protein] dehydratase (n-C12:0) | (R)-3-Hydroxydodecanoyl-[acyl-carrier protein] => H2O + trans-Dodec-2-enoyl-[acyl-carrier protein] | cytosol | 4.2.1.59 | - | -
EAR120x: enoyl-[acyl-carrier-protein] reductase (NADH) (n-C12:0) | H+ + NADH + trans-Dodec-2-enoyl-[acyl-carrier protein] => Dodecanoyl-ACP (n-C12:0ACP) + NAD+ | cytosol | 1.3.1.9 | HMPREF1327_RS12425 | -
3OAS140: 3-oxoacyl-[acyl-carrier-protein] synthase (n-C14:0) | Dodecanoyl-ACP (n-C12:0ACP) + H+ + Malonyl-[acyl-carrier protein] => 3-Oxotetradecanoyl-[acyl-carrier protein] + acyl carrier protein + CO2 | cytosol | 2.3.1.41 | (HMPREF1327_RS12420 or HMPREF1327_RS08375) and HMPREF1327_RS08400 | -
3OAR140: 3-oxoacyl-[acyl-carrier-protein] reductase (n-C14:0) | 3-Oxotetradecanoyl-[acyl-carrier protein] + H+ + NADPH <=> (R)-3-Hydroxytetradecanoyl-[acyl-carrier protein] + NADP+ | cytosol | 1.1.1.100 | HMPREF1327_RS08380 | -
3HAD140: 3-hydroxyacyl-[acyl-carrier-protein] dehydratase (n-C14:0) | (R)-3-Hydroxytetradecanoyl-[acyl-carrier protein] => H2O + trans-Tetradec-2-enoyl-[acyl-carrier protein] | cytosol | 4.2.1.59 | - | -
EAR140x: enoyl-[acyl-carrier-protein] reductase (NADH) (n-C14:0) | H+ + NADH + trans-Tetradec-2-enoyl-[acyl-carrier protein] => Myristoyl-ACP (n-C14:0ACP) + NAD+ | cytosol | 1.3.1.9 | HMPREF1327_RS12425 | -
3OAS160: 3-oxoacyl-[acyl-carrier-protein] synthase (n-C16:0) | H+ + Malonyl-[acyl-carrier protein] + Myristoyl-ACP (n-C14:0ACP) => 3-Oxohexadecanoyl-[acyl-carrier protein] + acyl carrier protein + CO2 | cytosol | 2.3.1.41 | (HMPREF1327_RS08375 or HMPREF1327_RS12420) and HMPREF1327_RS08400 | -
3OAR160: 3-oxoacyl-[acyl-carrier-protein] reductase (n-C16:0) | 3-Oxohexadecanoyl-[acyl-carrier protein] + H+ + NADPH <=> R-3-hydroxypalmitoyl-[acyl-carrier protein] + NADP+ | cytosol | 1.1.1.100 | HMPREF1327_RS08380 | -
3HAD160: 3-hydroxyacyl-[acyl-carrier-protein] dehydratase (n-C16:0) | R-3-hydroxypalmitoyl-[acyl-carrier protein] => H2O + trans-Hexadec-2-enoyl-[acyl-carrier protein] | cytosol | 4.2.1.59 | - | -
EAR160x: enoyl-[acyl-carrier-protein] reductase (NADH) (n-C16:0) | H+ + NADH + trans-Hexadec-2-enoyl-[acyl-carrier protein] => NAD+ + Palmitoyl-ACP (n-C16:0ACP) | cytosol | 1.3.1.9 | HMPREF1327_RS12425 | -
3OAS180: 3-oxoacyl-[acyl-carrier-protein] synthase (n-C18:0) | H+ + Malonyl-[acyl-carrier protein] + Palmitoyl-ACP (n-C16:0ACP) => 3-Oxooctadecanoyl-[acyl-carrier protein] + acyl carrier protein + CO2 | cytosol | 2.3.1.41 | HMPREF1327_RS08400 and (HMPREF1327_RS12420 or HMPREF1327_RS08375) | -
3OAR180: 3-oxoacyl-[acyl-carrier-protein] reductase (n-C18:0) | 3-Oxooctadecanoyl-[acyl-carrier protein] + H+ + NADPH <=> (R)-3-Hydroxyoctadecanoyl-[acyl-carrier protein] + NADP+ | cytosol | 1.1.1.100 | HMPREF1327_RS08380 | -
3HAD180: 3-hydroxyacyl-[acyl-carrier-protein] dehydratase (n-C18:0) | (R)-3-Hydroxyoctadecanoyl-[acyl-carrier protein] => H2O + trans-octadec-2-enoyl-[acyl-carrier protein] | cytosol | 4.2.1.59 | - | -
EAR180x: enoyl-[acyl-carrier-protein] reductase (NADH) (n-C18:0) | H+ + NADH + trans-octadec-2-enoyl-[acyl-carrier protein] => NAD+ + Octadecanoyl-ACP (n-C18:0ACP) | cytosol | 1.3.1.9 | HMPREF1327_RS12425 | -

Genes: HMPREF1327_RS08380, HMPREF1327_RS08400, HMPREF1327_RS12420, HMPREF1327_RS08375, HMPREF1327_RS12425, WP_002357164.1, HMPREF1327_RS11880